Amino sugar and nucleotide sugar metabolism in Prevotella dentalis DSM 3688
Subsystem of 908937.28 (emmamglass/ProbioticsAndWomensHealth), a genome-scale metabolic model of Prevotella dentalis DSM 3688. It holds 13 reactions and 21 genes.
The model file names no subsystems; reactions are grouped by the subsystem or pathway that their identifiers have in BiGG, VMH, KEGG or MetaCyc, so a group may be only a fragment of its pathway.
Identifiers like pdt:Prede_0739 are KEGG genes, often of other species, which seem to stand in for this genome's matching genes.

- 2-acetamido-3-O-[(1R)-1-carboxylatoethyl]-2-deoxy-6-O-phosphonato-beta-D-glucopyranose + H2O ⇌ N-Acetyl-D-glucosamine 6-phosphate + D-Lactate in the cytosol. N-Acetylmuramate 6-Phosphate Hydro-Lyase (N-Acetyl-D-Glucosamine 6-Phosphate Forming) (EC 4.2.1.126), encoded by pdt:Prede_0739.
- UDP-N-acetylglucosamine + Phosphoenolpyruvate → UDP-N-acetylglucosamine enolpyruvate + Phosphate in the cytosol. Phosphoenolpyruvate:Udp-N-Acetyl-D-Glucosamine 1-Carboxyvinyl-Transferase (EC 2.5.1.7), encoded by lmoi:VV02_16290 or pdt:Prede_1172.
- UDP-MurNAc + NADP ⇌ NADPH + H+ + UDP-N-acetylglucosamine enolpyruvate in the cytosol. UDP-N-acetylmuramate:NADP+ oxidoreductase (EC 1.1.1.158, 1.3.1.98), encoded by pdt:Prede_0478.
- UDP-MurNAc + NAD ⇌ NADH + H+ + UDP-N-acetylglucosamine enolpyruvate in the cytosol. UDP-N-acetylmuramate:NADP+ oxidoreductase (EC 1.1.1.158, 1.3.1.98), encoded by pdt:Prede_0478.
- GLUM + ATP ⇌ ADP + H+ + D-Glucosamine phosphate in the cytosol. Atp:D-Glucosamine 6-Phosphotransferase (EC 2.7.1.1, 2.7.1.8), encoded by pgt:PGTDC60_1108.
- D-Glucosamine phosphate + H2O ⇌ NH3 + 6-O-phosphonato-beta-D-fructofuranose in the cytosol. D-Glucosamine-6-Phosphate Aminohydrolase (Ketol Isomerizing) (EC 3.5.99.6), encoded by pdt:Prede_1052 or pdt:Prede_1053 or pdt:Prede_1534.
- Chitobiose + H2O ⇌ 2 N-Acetyl-beta-D-glucosamine in the cytosol. chitobiose N-acetylglucosaminohydrolase (EC 3.2.1.52), encoded by pdt:Prede_0866 or abra:BN85314460 or pdt:Prede_1035 or alq:C7Y71_005780 or gdj:Gdia_1396 or aswu:HUW51_05890.
- N-Acetyl-beta-D-glucosamine ⇌ N-Acetyl-D-mannosamine in the cytosol. N-acetyl-D-glucosamine 2-epimerase (EC 5.1.3.8), encoded by pdt:Prede_1037.
- 5-acetamido-3,5-dideoxy-D-glycero-beta-D-galacto-non-2-ulopyranosonate ⇌ Pyruvate + N-Acetyl-D-mannosamine in the cytosol. N-Acetylneuraminate pyruvate-lyase (N-acetyl-D-mannosamine-forming) (EC 4.1.3.3), encoded by pdt:Prede_1038.
- UDP-L-Ara4O + L-Glutamate ⇌ UDP-L-Ara4N + 2-Oxoglutarate in the cytosol. rxn07474 (EC 2.6.1.87, 2.6.1.92), encoded by otk:C6570_13220 or rbp:B6259_08185.
- UDP-N-acetylglucosamine ⇌ UDP-N-acetyl-D-mannosamine in the cytosol. UDP-N-acetyl-D-glucosamine 2-epimerase (EC 5.1.3.14), encoded by pdt:Prede_0837.
- UDP-N-acetylglucosamine → UDP-2-acetamido-2,6-dideoxy-beta-L-arabino-4-hexulose + H2O in the cytosol. Udp-N-Acetylglucosamine Hydro-Lyase (Inverting; Udp-2-Acetamido-2,6-Dideoxy-Beta-L-Arabino-Hexos-4-Ulose-Forming) (EC 4.2.1.115), encoded by paea:R70723_26790.
- UDP-L-Ara4FN + H+ + Undecaprenylphosphate ⇌ Undecaprenyl phosphate alpha-L-Ara4FN + UDP in the cytosol. Udp-4-Deoxy-4-Formamido-L-Arabinose:Undecaprenyl-Phosphate 4-Deoxy-4-Formamido-L-Arabinosyltransferase (EC 2.4.2.-, 2.7.8.30), encoded by dao:Desac_2864.